Biosynthesis of amino acids - Pseudomonas psychrophila
KEGG pathway ppsh01230
Organism: Pseudomonas psychrophila (Prokaryotes > Bacteria > other Gammaproteobacteria > Pseudomonas)
Derived from the reference map by orthology, which does not show that the pathway is active here.
Class: Pathway map

## Valine/isoleucine biosynthesis, pyruvate => valine / 2-oxobutanoate => isoleucine (module M00019, complete in this genome)
(1) Pyruvate => (S)-2-Acetolactate. (S)-2-Acetolactate + CO2 <=> 2 Pyruvate (R00226, EC 2.2.1.6). Catalysed by acetolactate synthase I/II/III large subunit: G5J76_08485, G5J76_23260; acetolactate synthase I/III small subunit: ilvN (G5J76_23255).
(2) (S)-2-Acetolactate <=> 3-Hydroxy-3-methyl-2-oxobutanoic acid (R05071, EC 1.1.1.86). Catalysed by ketol-acid reductoisomerase: ilvC (G5J76_23250).
(3) 3-Hydroxy-3-methyl-2-oxobutanoic acid => (R)-2,3-Dihydroxy-3-methylbutanoate. (R)-2,3-Dihydroxy-3-methylbutanoate + NADP+ <=> 3-Hydroxy-3-methyl-2-oxobutanoic acid + NADPH + H+ (R04440, EC 1.1.1.86). Catalysed by ketol-acid reductoisomerase: ilvC.
* Alternative to steps 2-3: (S)-2-Acetolactate => (R)-2,3-Dihydroxy-3-methylbutanoate. (R)-2,3-Dihydroxy-3-methylbutanoate + NADP+ <=> (S)-2-Acetolactate + NADPH + H+ (R04439, EC 1.1.1.86). Catalysed by ketol-acid reductoisomerase: ilvC.
(4) (R)-2,3-Dihydroxy-3-methylbutanoate => 3-Methyl-2-oxobutanoic acid. (R)-2,3-Dihydroxy-3-methylbutanoate <=> 3-Methyl-2-oxobutanoic acid + H2O (R04441, EC 4.2.1.9). Catalysed by dihydroxy-acid dehydratase: ilvD (G5J76_04230).
(5) 3-Methyl-2-oxobutanoic acid <=> L-Valine. L-Valine + 2-Oxoglutarate <=> 3-Methyl-2-oxobutanoic acid + L-Glutamate (R01214, EC 2.6.1.42). Catalysed by branched-chain amino acid aminotransferase: G5J76_01070.
(6) New starting compound: 2-Oxobutanoate => (S)-2-Aceto-2-hydroxybutanoate. Pyruvate + 2-Oxobutanoate <=> (S)-2-Aceto-2-hydroxybutanoate + CO2 (R08648, EC 2.2.1.6). Catalysed by acetolactate synthase I/II/III large subunit: G5J76_08485, G5J76_23260; acetolactate synthase I/III small subunit: ilvN.
(7) (S)-2-Aceto-2-hydroxybutanoate <=> (R)-3-Hydroxy-3-methyl-2-oxopentanoate (R05069, EC 1.1.1.86). Catalysed by ketol-acid reductoisomerase: ilvC.
(8) (R)-3-Hydroxy-3-methyl-2-oxopentanoate => (R)-2,3-Dihydroxy-3-methylpentanoate. (R)-2,3-Dihydroxy-3-methylpentanoate + NADP+ <=> (R)-3-Hydroxy-3-methyl-2-oxopentanoate + NADPH + H+ (R05068, EC 1.1.1.86). Catalysed by ketol-acid reductoisomerase: ilvC.
(9) (R)-2,3-Dihydroxy-3-methylpentanoate => (S)-3-Methyl-2-oxopentanoic acid. (R)-2,3-Dihydroxy-3-methylpentanoate <=> (S)-3-Methyl-2-oxopentanoic acid + H2O (R05070, EC 4.2.1.9). Catalysed by dihydroxy-acid dehydratase: ilvD.
(10) (S)-3-Methyl-2-oxopentanoic acid <=> L-Isoleucine. L-Isoleucine + 2-Oxoglutarate <=> (S)-3-Methyl-2-oxopentanoic acid + L-Glutamate (R02199, EC 2.6.1.42). Catalysed by branched-chain amino acid aminotransferase: G5J76_01070.

## Lysine biosynthesis, succinyl-DAP pathway, aspartate => lysine (module M00016, complete in this genome)
(1) L-Aspartate => 4-Phospho-L-aspartate. ATP + L-Aspartate <=> ADP + 4-Phospho-L-aspartate (R00480, EC 2.7.2.4). Catalysed by aspartate kinase: G5J76_20865.
(2) 4-Phospho-L-aspartate => L-Aspartate 4-semialdehyde. L-Aspartate 4-semialdehyde + Orthophosphate + NADP+ <=> 4-Phospho-L-aspartate + NADPH + H+ (R02291, EC 1.2.1.11). Catalysed by aspartate-semialdehyde dehydrogenase: asd (G5J76_12815).
(3) L-Aspartate 4-semialdehyde => (2S,4S)-4-Hydroxy-2,3,4,5-tetrahydrodipicolinate. L-Aspartate 4-semialdehyde + Pyruvate <=> (2S,4S)-4-Hydroxy-2,3,4,5-tetrahydrodipicolinate + H2O (R10147, EC 4.3.3.7). Catalysed by 4-hydroxy-tetrahydrodipicolinate synthase: G5J76_10545, dapA (G5J76_15780), G5J76_17495.
(4) (2S,4S)-4-Hydroxy-2,3,4,5-tetrahydrodipicolinate => 2,3,4,5-Tetrahydrodipicolinate. 2,3,4,5-Tetrahydrodipicolinate + NAD+ + H2O <=> (2S,4S)-4-Hydroxy-2,3,4,5-tetrahydrodipicolinate + NADH + H+ (R04198, EC 1.17.1.8). Catalysed by 4-hydroxy-tetrahydrodipicolinate reductase: dapB (G5J76_23495). Alternatively: 2,3,4,5-Tetrahydrodipicolinate + NADP+ + H2O <=> (2S,4S)-4-Hydroxy-2,3,4,5-tetrahydrodipicolinate + NADPH + H+ (R04199, EC 1.17.1.8). Catalysed by 4-hydroxy-tetrahydrodipicolinate reductase: dapB.
(5) 2,3,4,5-Tetrahydrodipicolinate => N-Succinyl-2-L-amino-6-oxoheptanedioate. Succinyl-CoA + 2,3,4,5-Tetrahydrodipicolinate + H2O <=> CoA + N-Succinyl-2-L-amino-6-oxoheptanedioate (R04365, EC 2.3.1.117). Catalysed by 2,3,4,5-tetrahydropyridine-2,6-dicarboxylate N-succinyltransferase: dapD (G5J76_21685).
(6) N-Succinyl-2-L-amino-6-oxoheptanedioate => N-Succinyl-LL-2,6-diaminoheptanedioate. N-Succinyl-LL-2,6-diaminoheptanedioate + 2-Oxoglutarate <=> N-Succinyl-2-L-amino-6-oxoheptanedioate + L-Glutamate (R04475, EC 2.6.1.17). Catalysed by acetylornithine/N-succinyldiaminopimelate aminotransferase: G5J76_05010; N-succinyldiaminopimelate aminotransferase: dapC (G5J76_21670).
(7) N-Succinyl-LL-2,6-diaminoheptanedioate => LL-2,6-Diaminoheptanedioate. N-Succinyl-LL-2,6-diaminoheptanedioate + H2O <=> Succinate + LL-2,6-Diaminoheptanedioate (R02734, EC 3.5.1.18). Catalysed by succinyl-diaminopimelate desuccinylase: dapE (G5J76_21710).
(8) LL-2,6-Diaminoheptanedioate <=> meso-2,6-Diaminoheptanedioate (R02735, EC 5.1.1.7). Catalysed by diaminopimelate epimerase: dapF (G5J76_03525).
(9) meso-2,6-Diaminoheptanedioate => L-Lysine. meso-2,6-Diaminoheptanedioate <=> L-Lysine + CO2 (R00451, EC 4.1.1.20). Catalysed by diaminopimelate decarboxylase: lysA (G5J76_03520), G5J76_17510.

## Histidine biosynthesis, PRPP => histidine (module M00026, complete in this genome)
(1) 5-Phospho-alpha-D-ribose 1-diphosphate => 1-(5-Phospho-D-ribosyl)-ATP. 1-(5-Phospho-D-ribosyl)-ATP + Diphosphate <=> ATP + 5-Phospho-alpha-D-ribose 1-diphosphate (R01071, EC 2.4.2.17). Catalysed by ATP phosphoribosyltransferase: G5J76_22590; ATP phosphoribosyltransferase regulatory subunit: G5J76_00765.
(2) 1-(5-Phospho-D-ribosyl)-ATP => Phosphoribosyl-AMP. 1-(5-Phospho-D-ribosyl)-ATP + H2O <=> Phosphoribosyl-AMP + Diphosphate (R04035, EC 3.6.1.31). Catalysed by phosphoribosyl-ATP pyrophosphohydrolase: G5J76_01435.
(3) Phosphoribosyl-AMP => 5-(5-Phospho-D-ribosylaminoformimino)-1-(5-phosphoribosyl)-imidazole-4-carboxamide. Phosphoribosyl-AMP + H2O <=> 5-(5-Phospho-D-ribosylaminoformimino)-1-(5-phosphoribosyl)-imidazole-4-carboxamide (R04037, EC 3.5.4.19). Catalysed by phosphoribosyl-AMP cyclohydrolase: hisI (G5J76_01430).
(4) 5-(5-Phospho-D-ribosylaminoformimino)-1-(5-phosphoribosyl)-imidazole-4-carboxamide <=> N-(5'-Phospho-D-1'-ribulosylformimino)-5-amino-1-(5''-phospho-D-ribosyl)-4-imidazolecarboxamide (R04640, EC 5.3.1.16). Catalysed by phosphoribosylformimino-5-aminoimidazole carboxamide ribotide isomerase: hisA (G5J76_01745).
(5) N-(5'-Phospho-D-1'-ribulosylformimino)-5-amino-1-(5''-phospho-D-ribosyl)-4-imidazolecarboxamide => D-erythro-1-(Imidazol-4-yl)glycerol 3-phosphate. N-(5'-Phospho-D-1'-ribulosylformimino)-5-amino-1-(5''-phospho-D-ribosyl)-4-imidazolecarboxamide + L-Glutamine <=> D-erythro-1-(Imidazol-4-yl)glycerol 3-phosphate + 1-(5'-Phosphoribosyl)-5-amino-4-imidazolecarboxamide + L-Glutamate (R04558, EC 4.3.2.10). Catalysed by imidazole glycerol-phosphate synthase subunit HisF: hisF (G5J76_01740); imidazole glycerol-phosphate synthase subunit HisH: hisH (G5J76_01755).
(6) D-erythro-1-(Imidazol-4-yl)glycerol 3-phosphate => 3-(Imidazol-4-yl)-2-oxopropyl phosphate. D-erythro-1-(Imidazol-4-yl)glycerol 3-phosphate <=> 3-(Imidazol-4-yl)-2-oxopropyl phosphate + H2O (R03457, EC 4.2.1.19). Catalysed by imidazoleglycerol-phosphate dehydratase: hisB (G5J76_01760).
(7) 3-(Imidazol-4-yl)-2-oxopropyl phosphate => L-Histidinol phosphate. L-Histidinol phosphate + 2-Oxoglutarate <=> 3-(Imidazol-4-yl)-2-oxopropyl phosphate + L-Glutamate (R03243, EC 2.6.1.9). Catalysed by histidinol-phosphate aminotransferase: G5J76_11550, G5J76_22580.
(8) L-Histidinol phosphate => L-Histidinol. L-Histidinol phosphate + H2O <=> L-Histidinol + Orthophosphate (R03013, EC 3.1.3.15). Catalysed by histidinol-phosphatase: G5J76_04130, G5J76_10985.
(9) L-Histidinol => L-Histidinal. L-Histidinol + NAD+ <=> L-Histidinal + NADH + H+ (R03012, EC 1.1.1.23). Catalysed by histidinol dehydrogenase: hisD (G5J76_22585).
(10) L-Histidinal => L-Histidine. L-Histidinal + H2O + NAD+ <=> L-Histidine + NADH + H+ (R01163, EC 1.1.1.23). Catalysed by histidinol dehydrogenase: hisD.

## Shikimate pathway, phosphoenolpyruvate + erythrose-4P => chorismate (module M00022, complete in this genome)
(1) Phosphoenolpyruvate + D-Erythrose 4-phosphate => 2-Dehydro-3-deoxy-D-arabino-heptonate 7-phosphate. Phosphoenolpyruvate + D-Erythrose 4-phosphate + H2O <=> 2-Dehydro-3-deoxy-D-arabino-heptonate 7-phosphate + Orthophosphate (R01826, EC 2.5.1.54). Catalysed by 3-deoxy-7-phosphoheptulonate synthase: G5J76_10240, G5J76_10915, G5J76_13675.
(2) 2-Dehydro-3-deoxy-D-arabino-heptonate 7-phosphate => 3-Dehydroquinate. 2-Dehydro-3-deoxy-D-arabino-heptonate 7-phosphate <=> 3-Dehydroquinate + Orthophosphate (R03083, EC 4.2.3.4). Catalysed by 3-dehydroquinate synthase: aroB (G5J76_01310).
(3) 3-Dehydroquinate => 3-Dehydroshikimate. 3-Dehydroquinate <=> 3-Dehydroshikimate + H2O (R03084, EC 4.2.1.10). Catalysed by 3-dehydroquinate dehydratase II: aroQ (G5J76_00320).
(4) 3-Dehydroshikimate => Shikimate. Shikimate + NADP+ <=> 3-Dehydroshikimate + NADPH + H+ (R02413, EC 1.1.1.25). Catalysed by shikimate dehydrogenase: aroE (G5J76_03080), G5J76_12075, aroE (G5J76_17500).
(5) Shikimate => Shikimate 3-phosphate. ATP + Shikimate <=> ADP + Shikimate 3-phosphate (R02412, EC 2.7.1.71). Catalysed by shikimate kinase: aroK (G5J76_01315).
(6) Shikimate 3-phosphate => 5-O-(1-Carboxyvinyl)-3-phosphoshikimate. Phosphoenolpyruvate + Shikimate 3-phosphate <=> Orthophosphate + 5-O-(1-Carboxyvinyl)-3-phosphoshikimate (R03460, EC 2.5.1.19). Catalysed by cyclohexadieny/prephenate dehydrogenase / 3-phosphoshikimate 1-carboxyvinyltransferase: G5J76_11555.
(7) 5-O-(1-Carboxyvinyl)-3-phosphoshikimate => Chorismate. 5-O-(1-Carboxyvinyl)-3-phosphoshikimate <=> Chorismate + Orthophosphate (R01714, EC 4.2.3.5). Catalysed by chorismate synthase: aroC (G5J76_18485).

## Tryptophan biosynthesis, chorismate => tryptophan (module M00023, complete in this genome)
(1) Chorismate => Anthranilate. Chorismate + Ammonia <=> Anthranilate + Pyruvate + H2O (R00985, EC 4.1.3.27). Catalysed by anthranilate synthase component I: G5J76_05265; anthranilate synthase component II: G5J76_05275. Alternatively: Chorismate + L-Glutamine <=> Anthranilate + Pyruvate + L-Glutamate (R00986, EC 4.1.3.27). Catalysed by anthranilate synthase component I: G5J76_05265; anthranilate synthase component II: G5J76_05275.
(2) Anthranilate => N-(5-Phospho-D-ribosyl)anthranilate. N-(5-Phospho-D-ribosyl)anthranilate + Diphosphate <=> Anthranilate + 5-Phospho-alpha-D-ribose 1-diphosphate (R01073, EC 2.4.2.18). Catalysed by anthranilate phosphoribosyltransferase: trpD (G5J76_05280).
(3) N-(5-Phospho-D-ribosyl)anthranilate <=> 1-(2-Carboxyphenylamino)-1-deoxy-D-ribulose 5-phosphate (R03509, EC 5.3.1.24). Catalysed by phosphoribosylanthranilate isomerase: G5J76_12835.
(4) 1-(2-Carboxyphenylamino)-1-deoxy-D-ribulose 5-phosphate => Indoleglycerol phosphate. 1-(2-Carboxyphenylamino)-1-deoxy-D-ribulose 5-phosphate <=> Indoleglycerol phosphate + CO2 + H2O (R03508, EC 4.1.1.48). Catalysed by indole-3-glycerol phosphate synthase: trpC (G5J76_05285).
(5) Indoleglycerol phosphate => L-Tryptophan. L-Serine + Indoleglycerol phosphate <=> L-Tryptophan + D-Glyceraldehyde 3-phosphate + H2O (R02722, EC 4.2.1.20). Catalysed by tryptophan synthase alpha chain: G5J76_03275; tryptophan synthase beta chain: trpB (G5J76_03280).

## Ornithine biosynthesis, glutamate => ornithine (module M00028, complete in this genome)
(1) L-Glutamate => N-Acetyl-L-glutamate. Acetyl-CoA + L-Glutamate <=> CoA + N-Acetyl-L-glutamate (R00259, EC 2.3.1.1). Catalysed by glutamate N-acetyltransferase / amino-acid N-acetyltransferase: argJ (G5J76_20390); amino-acid N-acetyltransferase: argA (G5J76_01615).
(2) N-Acetyl-L-glutamate => N-Acetyl-L-glutamate 5-phosphate. ATP + N-Acetyl-L-glutamate <=> ADP + N-Acetyl-L-glutamate 5-phosphate (R02649, EC 2.7.2.8). Catalysed by acetylglutamate kinase: argB (G5J76_03730).
(3) N-Acetyl-L-glutamate 5-phosphate => N-Acetyl-L-glutamate 5-semialdehyde. N-Acetyl-L-glutamate 5-semialdehyde + Orthophosphate + NADP+ <=> N-Acetyl-L-glutamate 5-phosphate + NADPH + H+ (R03443, EC 1.2.1.38). Catalysed by N-acetyl-gamma-glutamyl-phosphate reductase: G5J76_05335.
(4) N-Acetyl-L-glutamate 5-semialdehyde => N-Acetylornithine. N-Acetylornithine + 2-Oxoglutarate <=> N-Acetyl-L-glutamate 5-semialdehyde + L-Glutamate (R02283, EC 2.6.1.11). Catalysed by acetylornithine/N-succinyldiaminopimelate aminotransferase: G5J76_05010.
(5) N-Acetylornithine => L-Ornithine. N-Acetylornithine + H2O <=> Acetate + L-Ornithine (R00669, EC 3.5.1.16). Catalysed by acetylornithine deacetylase: argE (G5J76_01620), argE (G5J76_13720). Alternatively: N-Acetylornithine + L-Glutamate <=> L-Ornithine + N-Acetyl-L-glutamate (R02282, EC 2.3.1.35). Catalysed by glutamate N-acetyltransferase / amino-acid N-acetyltransferase: argJ.

## Glycolysis, core module involving three-carbon compounds (module M00002, complete in this genome)
(1) Glycerone phosphate <=> D-Glyceraldehyde 3-phosphate. D-Glyceraldehyde 3-phosphate <=> Glycerone phosphate (R01015, EC 5.3.1.1). Catalysed by triosephosphate isomerase (TIM): G5J76_23450.
(2) D-Glyceraldehyde 3-phosphate <=> 3-Phospho-D-glyceroyl phosphate. D-Glyceraldehyde 3-phosphate + Orthophosphate + NAD+ <=> 3-Phospho-D-glyceroyl phosphate + NADH + H+ (R01061, EC 1.2.1.12). Catalysed by glyceraldehyde 3-phosphate dehydrogenase (phosphorylating): G5J76_10470, gap (G5J76_21225).
(3) 3-Phospho-D-glyceroyl phosphate <=> 3-Phospho-D-glycerate. ATP + 3-Phospho-D-glycerate <=> ADP + 3-Phospho-D-glyceroyl phosphate (R01512, EC 2.7.2.3). Catalysed by phosphoglycerate kinase: G5J76_04635.
(4) 3-Phospho-D-glycerate <=> 2-Phospho-D-glycerate. 2-Phospho-D-glycerate <=> 3-Phospho-D-glycerate (R01518, EC 5.4.2.12). Catalysed by 2,3-bisphosphoglycerate-independent phosphoglycerate mutase: G5J76_01715.
(5) 2-Phospho-D-glycerate <=> Phosphoenolpyruvate. 2-Phospho-D-glycerate <=> Phosphoenolpyruvate + H2O (R00658, EC 4.2.1.11). Catalysed by enolase 1/2/3: eno (G5J76_21555).
(6) Phosphoenolpyruvate => Pyruvate. ATP + Pyruvate <=> ADP + Phosphoenolpyruvate (R00200, EC 2.7.1.40). Catalysed by pyruvate kinase: pyk (G5J76_20440).

## Threonine biosynthesis, aspartate => homoserine => threonine (module M00018, complete in this genome)
(1) L-Aspartate => 4-Phospho-L-aspartate. Reaction R00480 (G5J76_20865), as in step 1 of module M00016.
(2) 4-Phospho-L-aspartate => L-Aspartate 4-semialdehyde. Reaction R02291 (asd), as in step 2 of module M00016.
(3) L-Aspartate 4-semialdehyde => L-Homoserine. L-Homoserine + NAD+ <=> L-Aspartate 4-semialdehyde + NADH + H+ (R01773, EC 1.1.1.3). Catalysed by homoserine dehydrogenase: G5J76_16115, G5J76_21930. Alternatively: L-Homoserine + NADP+ <=> L-Aspartate 4-semialdehyde + NADPH + H+ (R01775, EC 1.1.1.3). Catalysed by homoserine dehydrogenase: G5J76_16115, G5J76_21930.
(4) L-Homoserine => O-Phospho-L-homoserine. ATP + L-Homoserine <=> ADP + O-Phospho-L-homoserine (R01771, EC 2.7.1.39). Catalysed by homoserine kinase type II: G5J76_03980.
(5) O-Phospho-L-homoserine => L-Threonine. O-Phospho-L-homoserine + H2O <=> L-Threonine + Orthophosphate (R01466, EC 4.2.3.1). Catalysed by threonine synthase: G5J76_16125, G5J76_21925.

## Pentose phosphate pathway, non-oxidative phase, fructose-6P => ribose-5P (module M00007, complete in this genome)
(1) D-Fructose 6-phosphate + D-Glyceraldehyde 3-phosphate <=> D-Erythrose 4-phosphate + D-Xylulose 5-phosphate (R01067, EC 2.2.1.1). Catalysed by transketolase: tkt (G5J76_04625).
(2) D-Erythrose 4-phosphate + D-Fructose 6-phosphate <=> Sedoheptulose 7-phosphate + D-Glyceraldehyde 3-phosphate. Sedoheptulose 7-phosphate + D-Glyceraldehyde 3-phosphate <=> D-Erythrose 4-phosphate + D-Fructose 6-phosphate (R08575, EC 2.2.1.2). Catalysed by transaldolase: tal (G5J76_12520).
(3) Sedoheptulose 7-phosphate + D-Glyceraldehyde 3-phosphate <=> D-Ribose 5-phosphate + D-Xylulose 5-phosphate (R01641, EC 2.2.1.1). Catalysed by transketolase: tkt.
(4) D-Xylulose 5-phosphate <=> D-Ribulose 5-phosphate. D-Ribulose 5-phosphate <=> D-Xylulose 5-phosphate (R01529, EC 5.1.3.1). Catalysed by ribulose-phosphate 3-epimerase: rpe (G5J76_05255).
(5) D-Ribulose 5-phosphate <=> D-Ribose 5-phosphate. D-Ribose 5-phosphate <=> D-Ribulose 5-phosphate (R01056, EC 5.3.1.6). Catalysed by ribose 5-phosphate isomerase A: rpiA (G5J76_04115).

## Serine biosynthesis, glycerate-3P => serine (module M00020, complete in this genome)
(1) 3-Phospho-D-glycerate <=> 3-Phosphonooxypyruvate. 3-Phospho-D-glycerate + NAD+ <=> 3-Phosphonooxypyruvate + NADH + H+ (R01513, EC 1.1.1.95). Catalysed by D-3-phosphoglycerate dehydrogenase / 2-oxoglutarate reductase: serA (G5J76_03360).
(2) 3-Phosphonooxypyruvate <=> O-Phospho-L-serine. O-Phospho-L-serine + 2-Oxoglutarate <=> 3-Phosphonooxypyruvate + L-Glutamate (R04173, EC 2.6.1.52). Catalysed by phosphoserine aminotransferase: serC (G5J76_11540).
(3) O-Phospho-L-serine => L-Serine. O-Phospho-L-serine + H2O <=> L-Serine + Orthophosphate (R00582, EC 3.1.3.3). Catalysed by phosphoserine phosphatase: serB (G5J76_00860).

## Phenylalanine biosynthesis, chorismate => phenylpyruvate => phenylalanine (module M00024, complete in this genome)
(1) Chorismate <=> Prephenate (R01715, EC 5.4.99.5). Catalysed by chorismate mutase / prephenate dehydratase: pheA (G5J76_11545).
(2) Prephenate => Phenylpyruvate. Prephenate <=> Phenylpyruvate + H2O + CO2 (R01373, EC 4.2.1.51). Catalysed by chorismate mutase / prephenate dehydratase: pheA.
(3) Phenylpyruvate => L-Phenylalanine. L-Phenylalanine + 2-Oxoglutarate <=> Phenylpyruvate + L-Glutamate (R00694, EC 2.6.1.1, 2.6.1.57, 2.6.1.9). Catalysed by aspartate aminotransferase: G5J76_19070; histidinol-phosphate aminotransferase: G5J76_11550, G5J76_22580; aromatic-amino-acid transaminase: G5J76_17550.

## Tyrosine biosynthesis, chorismate => arogenate => tyrosine (module M00040, complete in this genome)
(1) Chorismate => Prephenate. Reaction R01715 (pheA), as in step 1 of module M00024.
(2) Prephenate => L-Arogenate. Oxaloacetate + L-Arogenate <=> L-Aspartate + Prephenate (R01731, EC 2.6.1.57). Catalysed by aromatic-amino-acid transaminase: G5J76_17550.
(3) L-Arogenate => L-Tyrosine. L-Arogenate + NAD+ <=> L-Tyrosine + CO2 + NADH + H+ (R00732, EC 1.3.1.43). Catalysed by cyclohexadieny/prephenate dehydrogenase / 3-phosphoshikimate 1-carboxyvinyltransferase: G5J76_11555.

## Citrate cycle, first carbon oxidation, oxaloacetate => 2-oxoglutarate (module M00010, complete in this genome)
(1) Oxaloacetate + Acetyl-CoA => Citrate. Citrate + CoA <=> Acetyl-CoA + H2O + Oxaloacetate (R00351, EC 2.3.3.1, 2.3.3.5). Catalysed by citrate synthase: gltA (G5J76_11100); 2-methylcitrate synthase: prpC (G5J76_08890).
(2) Citrate => Isocitrate. Citrate <=> cis-Aconitate + H2O (R01325, EC 4.2.1.3). Catalysed by aconitate hydratase 2 / 2-methylisocitrate dehydratase: acnB (G5J76_20070); aconitate hydratase A / 2-methylisocitrate dehydratase: acnA (G5J76_11860). Then: Isocitrate <=> cis-Aconitate + H2O (R01900, EC 4.2.1.3). Catalysed by aconitate hydratase 2 / 2-methylisocitrate dehydratase: acnB; aconitate hydratase A / 2-methylisocitrate dehydratase: acnA. Alternatively: Citrate <=> Isocitrate (R01324, EC 4.2.1.3). Catalysed by aconitate hydratase 2 / 2-methylisocitrate dehydratase: acnB; aconitate hydratase A / 2-methylisocitrate dehydratase: acnA.
(3) Isocitrate => 2-Oxoglutarate. Isocitrate + NADP+ <=> Oxalosuccinate + NADPH + H+ (R01899, EC 1.1.1.42). Catalysed by isocitrate dehydrogenase: G5J76_11350, icd (G5J76_11355). Then: Oxalosuccinate <=> 2-Oxoglutarate + CO2 (R00268, EC 1.1.1.42). Catalysed by isocitrate dehydrogenase: G5J76_11350, icd. Alternatively: Isocitrate + NADP+ <=> 2-Oxoglutarate + CO2 + NADPH + H+ (R00267, EC 1.1.1.42). Catalysed by isocitrate dehydrogenase: G5J76_11350, icd.

## Proline biosynthesis, glutamate => proline (module M00015, complete in this genome)
(1) L-Glutamate => L-Glutamyl 5-phosphate. ATP + L-Glutamate <=> ADP + L-Glutamyl 5-phosphate (R00239, EC 2.7.2.11). Catalysed by glutamate 5-kinase: G5J76_06400.
(2) L-Glutamyl 5-phosphate => L-Glutamate 5-semialdehyde. L-Glutamate 5-semialdehyde + Orthophosphate + NADP+ <=> L-Glutamyl 5-phosphate + NADPH + H+ (R03313, EC 1.2.1.41). Catalysed by glutamate-5-semialdehyde dehydrogenase: G5J76_05865.
(3) L-Glutamate 5-semialdehyde => (S)-1-Pyrroline-5-carboxylate. L-Glutamate 5-semialdehyde <=> (S)-1-Pyrroline-5-carboxylate + H2O (R03314). Non-enzymatic.
(4) (S)-1-Pyrroline-5-carboxylate => L-Proline. L-Proline + NADP+ <=> (S)-1-Pyrroline-5-carboxylate + NADPH + H+ (R01251, EC 1.5.1.2). Catalysed by pyrroline-5-carboxylate reductase: G5J76_04405, G5J76_16055.

## Arginine biosynthesis, ornithine => arginine (module M00844, complete in this genome)
(1) Carbamoyl phosphate + L-Ornithine => L-Citrulline. Carbamoyl phosphate + L-Ornithine <=> Orthophosphate + L-Citrulline (R01398, EC 2.1.3.3). Catalysed by ornithine carbamoyltransferase: argF (G5J76_07825), G5J76_21275.
(2) L-Citrulline + L-Aspartate => N-(L-Arginino)succinate. ATP + L-Citrulline + L-Aspartate <=> AMP + Diphosphate + N-(L-Arginino)succinate (R01954, EC 6.3.4.5). Catalysed by argininosuccinate synthase: G5J76_07865.
(3) N-(L-Arginino)succinate => L-Arginine + Fumarate. N-(L-Arginino)succinate <=> Fumarate + L-Arginine (R01086, EC 4.3.2.1). Catalysed by argininosuccinate lyase: argH (G5J76_02290).

## Cysteine biosynthesis, serine => cysteine (module M00021, complete in this genome)
(1) L-Serine => O-Acetyl-L-serine. L-Serine + Acetyl-CoA <=> O-Acetyl-L-serine + CoA (R00586, EC 2.3.1.30). Catalysed by serine O-acetyltransferase: G5J76_03270, cysE (G5J76_07385).
(2) O-Acetyl-L-serine + Hydrogen sulfide => L-Cysteine. O-Acetyl-L-serine + Hydrogen sulfide <=> L-Cysteine + Acetate (R00897, EC 2.5.1.47). Catalysed by cysteine synthase: cysK (G5J76_19350).

## Methionine biosynthesis, aspartate => homoserine => methionine (module M00017, partly present)
(1) L-Aspartate => 4-Phospho-L-aspartate. Reaction R00480 (G5J76_20865), as in step 1 of module M00016.
(2) 4-Phospho-L-aspartate => L-Aspartate 4-semialdehyde. Reaction R02291 (asd), as in step 2 of module M00016.
(3) L-Aspartate 4-semialdehyde => L-Homoserine. Reaction R01773 (G5J76_16115, G5J76_21930), as in step 3 of module M00018. Alternatively: Reaction R01775 (G5J76_16115, G5J76_21930), as in step 3 of module M00018.
(4) L-Homoserine => O-Succinyl-L-homoserine. Succinyl-CoA + L-Homoserine <=> CoA + O-Succinyl-L-homoserine (R01777, EC 2.3.1.46). Catalysed by homoserine O-acetyltransferase/O-succinyltransferase: G5J76_04390.
(5) O-Succinyl-L-homoserine => L-Cystathionine. O-Succinyl-L-homoserine + L-Cysteine <=> L-Cystathionine + Succinate (R03260, EC 2.5.1.48). Catalysed by cystathionine gamma-synthase: G5J76_16140.
(6) From the product of step 3: L-Homoserine => O-Phospho-L-homoserine. Reaction R01771 (G5J76_03980), as in step 4 of module M00018.
(7) O-Phospho-L-homoserine => L-Cystathionine. Reaction R13363. No gene is listed for this step.
(8) L-Cystathionine => L-Homocysteine. Reaction R01286. No gene is listed for this step.
(9) L-Homocysteine => L-Methionine. 5-Methyltetrahydrofolate + L-Homocysteine <=> Tetrahydrofolate + L-Methionine (R00946, EC 2.1.1.13). Catalysed by 5-methyltetrahydrofolate--homocysteine methyltransferase: metH (G5J76_14045). Alternatively: 5-Methyltetrahydropteroyltri-L-glutamate + L-Homocysteine <=> Tetrahydropteroyltri-L-glutamate + L-Methionine (R04405, EC 2.1.1.14). Catalysed by 5-methyltetrahydropteroyltriglutamate--homocysteine methyltransferase: metE (G5J76_07745).

## Tyrosine biosynthesis, chorismate => HPP => tyrosine (module M00025, partly present)
(1) Chorismate => Prephenate. Reaction R01715 (pheA), as in step 1 of module M00024.
(2) Prephenate => 3-(4-Hydroxyphenyl)pyruvate. Prephenate + NAD+ <=> 3-(4-Hydroxyphenyl)pyruvate + CO2 + NADH + H+ (R01728, EC 1.3.1.12). Catalysed by cyclohexadieny/prephenate dehydrogenase / 3-phosphoshikimate 1-carboxyvinyltransferase: G5J76_11555.
(3) 3-(4-Hydroxyphenyl)pyruvate => L-Tyrosine. L-Tyrosine + 2-Oxoglutarate <=> 3-(4-Hydroxyphenyl)pyruvate + L-Glutamate (R00734, EC 2.6.1.1, 2.6.1.57, 2.6.1.9). Catalysed by aspartate aminotransferase: G5J76_19070; histidinol-phosphate aminotransferase: G5J76_11550, G5J76_22580; aromatic-amino-acid transaminase: G5J76_17550.

## Isoleucine biosynthesis, pyruvate => 2-oxobutanoate (module M00535, partly present)
(1) Pyruvate => (R)-2-Methylmalate. Reaction R07399. No gene is listed for this step.
(2) (R)-2-Methylmalate => 2-Methylmaleate. (R)-2-Methylmalate <=> 2-Methylmaleate + H2O (R03896, EC 4.2.1.35). Catalysed by 3-isopropylmalate/(R)-2-methylmalate dehydratase large subunit: leuC (G5J76_12795); 3-isopropylmalate/(R)-2-methylmalate dehydratase small subunit: leuD (G5J76_12800).
(3) 2-Methylmaleate => D-erythro-3-Methylmalate. 2-Methylmaleate + H2O <=> D-erythro-3-Methylmalate (R03898, EC 4.2.1.35). Catalysed by 3-isopropylmalate/(R)-2-methylmalate dehydratase large subunit: leuC; 3-isopropylmalate/(R)-2-methylmalate dehydratase small subunit: leuD.
(4) D-erythro-3-Methylmalate => 2-Oxobutanoate. 2-Oxobutanoate + CO2 + NADH + H+ <=> D-erythro-3-Methylmalate + NAD+ (R00994, EC 1.1.1.85). Catalysed by 3-isopropylmalate dehydrogenase: leuB (G5J76_12810).

## Further reactions
* N-Acetyl-L-citrulline => L-Citrulline. N-Acetyl-L-citrulline + H2O <=> Acetate + L-Citrulline (R09107, EC 3.5.1.16). Catalysed by acetylornithine deacetylase: argE.
* L-Threonine => 2-Oxobutanoate. L-Threonine <=> 2-Oxobutanoate + Ammonia (R00996, EC 4.3.1.19). Catalysed by threonine dehydratase: ilvA (G5J76_04120), G5J76_17425.
* L-Methionine => S-Adenosyl-L-methionine. Orthophosphate + Diphosphate + S-Adenosyl-L-methionine <=> ATP + L-Methionine + H2O (R00177, EC 2.5.1.6). Catalysed by S-adenosylmethionine synthetase: G5J76_04615.
* D-Fructose 1,6-bisphosphate <=> D-Glyceraldehyde 3-phosphate. D-Fructose 1,6-bisphosphate <=> Glycerone phosphate + D-Glyceraldehyde 3-phosphate (R01068, EC 4.1.2.13). Catalysed by fructose-bisphosphate aldolase, class II: fba (G5J76_04645).
* L-Arogenate => L-Phenylalanine. L-Arogenate <=> L-Phenylalanine + H2O + CO2 (R00691, EC 4.2.1.51). Catalysed by chorismate mutase / prephenate dehydratase: pheA.
* D-Ribose 5-phosphate => 5-Phospho-alpha-D-ribose 1-diphosphate. ATP + D-Ribose 5-phosphate <=> AMP + 5-Phospho-alpha-D-ribose 1-diphosphate (R01049, EC 2.7.6.1). Catalysed by ribose-phosphate pyrophosphokinase: G5J76_22935.
* Pyruvate => Oxaloacetate. ATP + Pyruvate + HCO3- <=> ADP + Orthophosphate + Oxaloacetate (R00344, EC 6.4.1.1). Catalysed by pyruvate carboxylase subunit A: G5J76_02725; pyruvate carboxylase subunit B: oadA (G5J76_02720).
* 3-Methyl-2-oxobutanoic acid => alpha-Isopropylmalate. alpha-Isopropylmalate + CoA <=> Acetyl-CoA + 3-Methyl-2-oxobutanoic acid + H2O (R01213, EC 2.3.3.13). Catalysed by 2-isopropylmalate synthase: leuA (G5J76_07485).
* alpha-Isopropylmalate => (2R,3S)-3-Isopropylmalate. (2R,3S)-3-Isopropylmalate <=> alpha-Isopropylmalate (R10170, EC 4.2.1.33). Catalysed by 3-isopropylmalate/(R)-2-methylmalate dehydratase large subunit: leuC; 3-isopropylmalate/(R)-2-methylmalate dehydratase small subunit: leuD.
* (2R,3S)-3-Isopropylmalate => 4-Methyl-2-oxopentanoate. (2R,3S)-3-Isopropylmalate + NAD+ <=> 4-Methyl-2-oxopentanoate + CO2 + NADH + H+ (R10052, EC 1.1.1.85). Catalysed by 3-isopropylmalate dehydrogenase: leuB.
* L-Aspartate <=> Oxaloacetate. L-Aspartate + 2-Oxoglutarate <=> Oxaloacetate + L-Glutamate (R00355, EC 2.6.1.1). Catalysed by aspartate aminotransferase: G5J76_19070.
* L-Aspartate => L-Asparagine. ATP + L-Aspartate + L-Glutamine + H2O <=> AMP + Diphosphate + L-Asparagine + L-Glutamate (R00578, EC 6.3.5.4). Catalysed by asparagine synthase (glutamine-hydrolysing): G5J76_11450.
* L-Glutamate => L-Glutamine. ATP + L-Glutamate + Ammonia <=> ADP + Orthophosphate + L-Glutamine (R00253, EC 6.3.1.2). Catalysed by glutamine synthetase: glnA (G5J76_01665), G5J76_03190, G5J76_03200, G5J76_10680, G5J76_12285, G5J76_18005, G5J76_20700, G5J76_23630.
* L-Glutamine => L-Glutamate. 2 L-Glutamate + NADP+ <=> L-Glutamine + 2-Oxoglutarate + NADPH + H+ (R00114, EC 1.4.1.13). Catalysed by glutamate synthase (NADPH) large chain: gltB (G5J76_01300); glutamate synthase (NADPH) small chain: G5J76_01295.
* L-Threonine <=> Glycine. L-Threonine <=> Glycine + Acetaldehyde (R00751, EC 4.1.2.48). Catalysed by threonine aldolase: G5J76_04835, ltaE (G5J76_20875).
* Glycine <=> L-Serine. 5,10-Methylenetetrahydrofolate + Glycine + H2O <=> Tetrahydrofolate + L-Serine (R00945, EC 2.1.2.1). Catalysed by glycine hydroxymethyltransferase: G5J76_04840, G5J76_06310.
* L-Serine => Pyruvate. L-Serine <=> Pyruvate + Ammonia (R00220, EC 4.3.1.17, 4.3.1.19). Catalysed by L-serine dehydratase: G5J76_04735, G5J76_21305; threonine dehydratase: ilvA, G5J76_17425.
* L-Ornithine => L-Proline. L-Ornithine <=> L-Proline + Ammonia (R00671, EC 4.3.1.12). Catalysed by ornithine cyclodeaminase: G5J76_16275.
* 2-Oxoglutarate <=> L-Glutamate. L-Alanine + 2-Oxoglutarate <=> Pyruvate + L-Glutamate (R00258, EC 2.6.1.2). Catalysed by alanine-synthesizing transaminase: G5J76_10270.
* (S)-1-Pyrroline-5-carboxylate => L-Proline. L-Proline + NAD+ <=> (S)-1-Pyrroline-5-carboxylate + NADH + H+ (R01248, EC 1.5.1.2). Catalysed by pyrroline-5-carboxylate reductase: G5J76_04405, G5J76_16055.
* O-Phospho-L-serine => L-Cysteine. O-Phospho-L-serine + Hydrogen sulfide <=> L-Cysteine + Orthophosphate (R07274, EC 2.5.1.47). Catalysed by cysteine synthase: cysK.
* L-Phenylalanine => L-Tyrosine. Tetrahydrobiopterin + L-Phenylalanine + Oxygen <=> Dihydrobiopterin + L-Tyrosine + H2O (R01795, EC 1.14.16.1). Catalysed by phenylalanine-4-hydroxylase: G5J76_19060.
* O-Acetyl-L-serine => S-Sulfo-L-cysteine. O-Acetyl-L-serine + Thiosulfate <=> S-Sulfo-L-cysteine + Acetate (R03132, EC 2.5.1.144). Catalysed by S-sulfo-L-cysteine synthase (O-acetyl-L-serine-dependent): cysM (G5J76_08625).
* L-Histidinol => L-Histidine. L-Histidinol + 2 NAD+ + H2O <=> L-Histidine + 2 NADH + 2 H+ (R01158, EC 1.1.1.23). Catalysed by histidinol dehydrogenase: hisD.
* L-Leucine <=> 4-Methyl-2-oxopentanoate. L-Leucine + 2-Oxoglutarate <=> 4-Methyl-2-oxopentanoate + L-Glutamate (R01090, EC 2.6.1.42). Catalysed by branched-chain amino acid aminotransferase: G5J76_01070.

## Modules complete in this genome
* Valine/isoleucine biosynthesis, pyruvate => valine / 2-oxobutanoate => isoleucine (M00019)
* Serine biosynthesis, glycerate-3P => serine (M00020)
* Cysteine biosynthesis, serine => cysteine (M00021)
* Shikimate pathway, phosphoenolpyruvate + erythrose-4P => chorismate (M00022)
* Tryptophan biosynthesis, chorismate => tryptophan (M00023)
* Phenylalanine biosynthesis, chorismate => phenylpyruvate => phenylalanine (M00024)
* Histidine biosynthesis, PRPP => histidine (M00026)
* Ornithine biosynthesis, glutamate => ornithine (M00028)
* Tyrosine biosynthesis, chorismate => arogenate => tyrosine (M00040)
* Citrate cycle, first carbon oxidation, oxaloacetate => 2-oxoglutarate (M00010)
* Glycolysis, core module involving three-carbon compounds (M00002)
* PRPP biosynthesis, ribose-5P => PRPP (M00005)
* Pentose phosphate pathway, non-oxidative phase, fructose-6P => ribose-5P (M00007)
* Proline biosynthesis, glutamate => proline (M00015)
* Lysine biosynthesis, succinyl-DAP pathway, aspartate => lysine (M00016)
* Threonine biosynthesis, aspartate => homoserine => threonine (M00018)
* Isoleucine biosynthesis, threonine => 2-oxobutanoate => isoleucine (M00570)
* Leucine biosynthesis, 2-oxoisovalerate => 2-oxoisocaproate (M00432)
* Arginine biosynthesis, ornithine => arginine (M00844)
